EMBL GEMs Clostridium chauvoei JF4335: Transport, Inner Membrane
Organism: Clostridium chauvoei JF4335
84 reactions and 25 genes.
The model file names no subsystems; reactions are grouped by the subsystem or pathway that their identifiers have in BiGG, VMH, KEGG or MetaCyc, so a group may be only a fragment of its pathway.

1. 1,2 diacylglycerol transport via flipping (periplasm to cytoplasm, n-C12:0) (12DGR120tipp)
   1,2-Diacyl-sn-glycerol (didodecanoyl, n-C12:0) [periplasm] => 1,2-Diacyl-sn-glycerol (didodecanoyl, n-C12:0) [cytosol]

2. 1,2 diacylglycerol transport via flipping (periplasm to cytoplasm, n-C14:0) (12DGR140tipp)
   1,2-Diacyl-sn-glycerol (ditetradecanoyl, n-C14:0) [periplasm] => 1,2-Diacyl-sn-glycerol (ditetradecanoyl, n-C14:0) [cytosol]

3. 1,2 diacylglycerol transport via flipping (periplasm to cytoplasm, n-C16:0) (12DGR160tipp)
   1,2-Diacyl-sn-glycerol (dihexadecanoyl, n-C16:0) [periplasm] => 1,2-Diacyl-sn-glycerol (dihexadecanoyl, n-C16:0) [cytosol]

4. 1,2 diacylglycerol transport via flipping (periplasm to cytoplasm, n-C16:1) (12DGR161tipp)
   1,2-Diacyl-sn-glycerol (dihexadec-9-enoyl, n-C16:1) [periplasm] => 1,2-Diacyl-sn-glycerol (dihexadec-9-enoyl, n-C16:1) [cytosol]

5. 1,2 diacylglycerol transport via flipping (periplasm to cytoplasm, n-C18:0) (12DGR180tipp)
   1,2-Diacyl-sn-glycerol (dioctadecanoyl, n-C18:0) [periplasm] => 1,2-Diacyl-sn-glycerol (dioctadecanoyl, n-C18:0) [cytosol]

6. 1,2 diacylglycerol transport via flipping (periplasm to cytoplasm, n-C18:1) (12DGR181tipp)
   1,2-Diacyl-sn-glycerol (dioctadec-11-enoyl, n-C18:1) [periplasm] => 1,2-Diacyl-sn-glycerol (dioctadec-11-enoyl, n-C18:1) [cytosol]

7. 2-Acyl-sn-glycero-3-phosphoethanolamine (n-C12:0) transporter via facilitated diffusion (periplasm) (2AGPE120tipp)
   2-Acyl-sn-glycero-3-phosphoethanolamine (n-C12:0) [periplasm] => 2-Acyl-sn-glycero-3-phosphoethanolamine (n-C12:0) [cytosol]

8. 2-Acyl-sn-glycero-3-phosphoethanolamine (n-C14:0) transporter via facilitated diffusion (periplasm) (2AGPE140tipp)
   2-Acyl-sn-glycero-3-phosphoethanolamine (n-C14:0) [periplasm] => 2-Acyl-sn-glycero-3-phosphoethanolamine (n-C14:0) [cytosol]

9. 2-Acyl-sn-glycero-3-phosphoethanolamine (n-C14:1) transporter via facilitated diffusion (periplasm) (2AGPE141tipp)
   2-Acyl-sn-glycero-3-phosphoethanolamine (n-C14:1) [periplasm] => 2-Acyl-sn-glycero-3-phosphoethanolamine (n-C14:1) [cytosol]

10. 2-Acyl-sn-glycero-3-phosphoethanolamine (n-C16:0) transporter via facilitated diffusion (periplasm) (2AGPE160tipp)
   2-Acyl-sn-glycero-3-phosphoethanolamine (n-C16:0) [periplasm] => 2-Acyl-sn-glycero-3-phosphoethanolamine (n-C16:0) [cytosol]

11. 2-Acyl-sn-glycero-3-phosphoethanolamine (n-C16:1) transporter via facilitated diffusion (periplasm) (2AGPE161tipp)
   2-Acyl-sn-glycero-3-phosphoethanolamine (n-C16:1) [periplasm] => 2-Acyl-sn-glycero-3-phosphoethanolamine (n-C16:1) [cytosol]

12. 2-Acyl-sn-glycero-3-phosphoethanolamine (n-C18:0) transporter via facilitated diffusion (periplasm) (2AGPE180tipp)
   2-Acyl-sn-glycero-3-phosphoethanolamine (n-C18:0) [periplasm] => 2-Acyl-sn-glycero-3-phosphoethanolamine (n-C18:0) [cytosol]

13. 2-Acyl-sn-glycero-3-phosphoglycerol (n-C14:1) transporter via facilitated diffusion (periplasm) (2AGPG141tipp)
   2-Acyl-sn-glycero-3-phosphoglycerol (n-C14:1) [periplasm] => 2-Acyl-sn-glycero-3-phosphoglycerol (n-C14:1) [cytosol]

14. 2-Acyl-sn-glycero-3-phosphoglycerol (n-C18:1) transporter via facilitated diffusion (periplasm) (2AGPG181tipp)
   2-Acyl-sn-glycero-3-phosphoglycerol (n-C18:1) [periplasm] => 2-Acyl-sn-glycero-3-phosphoglycerol (n-C18:1) [cytosol]

15. 2-oxobutanoate transport out via proton symport (periplasm) (2OBUTt2ipp)
   2-Oxobutanoate [cytosol] + H+ [cytosol] => H+ [periplasm] + 2-Oxobutanoate [periplasm]

16. 3OXOADPt LPAREN pp RPAREN (3OXOADPt_pp)
   H+ [periplasm] + 3-Oxoadipate [periplasm] <=> H+ [cytosol] + 3-Oxoadipate [cytosol]

17. 4-hydroxybenzoaldehyde transport in via proton symport  (periplasm) (4HBALDt2pp)
   H+ [periplasm] + 4-Hydroxybenzaldehyde [periplasm] => H+ [cytosol] + 4-Hydroxybenzaldehyde [cytosol]

18. 4 hydroxyphenylacetate transport in via proton symport periplasm (4HOXPACt2pp)
   H+ [periplasm] + 4-Hydroxyphenylacetate [periplasm] => H+ [cytosol] + 4-Hydroxyphenylacetate [cytosol]
   Genes: BTM20_RS01015

19. N-Acetyl-D-glucosamine transport via PEP:Pyr PTS  (periplasm) (ACGAptspp)
   Phosphoenolpyruvate [cytosol] + N-Acetyl-D-glucosamine [periplasm] => N-Acetyl-D-glucosamine 6-phosphate [cytosol] + Pyruvate [cytosol]
   Genes: BTM20_RS06945 and BTM20_RS01555

20. Pyruvate reversible transport via proton symport (periplasm) (PYRt2rpp)
   H+ [periplasm] + Pyruvate [periplasm] <=> H+ [cytosol] + Pyruvate [cytosol]

21. Acetate reversible transport via proton symport (periplasm) (ACt2rpp)
   Acetate [periplasm] + H+ [periplasm] <=> Acetate [cytosol] + H+ [cytosol]

22. Na+/Acetate symport (periplasm) (ACt4pp)
   Acetate [periplasm] + Sodium [periplasm] <=> Acetate [cytosol] + Sodium [cytosol]

23. Adenine transport via proton symport (reversible) (periplasm) (ADEt2rpp)
   Adenine [periplasm] + H+ [periplasm] <=> Adenine [cytosol] + H+ [cytosol]
   Genes: BTM20_RS09500

24. Adenosine transport in via proton symport (periplasm) (ADNt2pp)
   Adenosine [periplasm] + H+ [periplasm] <=> Adenosine [cytosol] + H+ [cytosol]

25. D-alanyl-D-alanine (DalaDala) transport via ABC system (periplasm) (ALAALAabcpp)
   ATP [cytosol] + H2O [cytosol] + D-Alanyl-D-alanine [periplasm] => ADP [cytosol] + D-Alanyl-D-alanine [cytosol] + H+ [cytosol] + Phosphate [cytosol]

26. L-ascorbate transport via PEP:Pyr PTS (periplasm) (ASCBptspp)
   Phosphoenolpyruvate [cytosol] + L-Ascorbate [periplasm] => L-ascorbate-6-phosphate [cytosol] + Pyruvate [cytosol]

27. L-aspartate transport in via proton symport (periplasm) (ASPt2pp)
   L-Aspartate [periplasm] + H+ [periplasm] => L-Aspartate [cytosol] + H+ [cytosol]
   Genes: BTM20_RS07075

28. Butyrate transport via proton symport, reversible (periplasm) (BUTt2rpp)
   Butyrate (n-C4:0) [periplasm] + H+ [periplasm] <=> Butyrate (n-C4:0) [cytosol] + H+ [cytosol]

29. CO2 transporter via diffusion (periplasm) (CO2tpp)
   CO2 [periplasm] <=> CO2 [cytosol]
   Genes: none (spontaneous)

30. D-arabinose transport via proton antiport (periplasm) (DARBt3ipp)
   H+ [periplasm] + D Arabinose [cytosol] => H+ [cytosol] + D Arabinose [periplasm]
   Genes: BTM20_RS04230

31. Ethanol reversible transport via diffusion (periplasm) (ETOHtrpp)
   Ethanol [periplasm] <=> Ethanol [cytosol]
   Genes: none (spontaneous)

32. Iron (II) transport via ABC system (GTP) (periplasm) (FE2Gabcpp)
   GTP [cytosol] + H2O [cytosol] + Fe2+ [periplasm] => Fe2+ [cytosol] + GDP [cytosol] + H+ [cytosol] + Phosphate [cytosol]
   Genes: obgE

33. Iron (III) transport via ABC system (GTP) (periplasm) (FE3Gabcpp)
   GTP [cytosol] + H2O [cytosol] + Fe3+ [periplasm] => Fe3+ [cytosol] + GDP [cytosol] + H+ [cytosol] + Phosphate [cytosol]
   Genes: obgE

34. D-galactose transport via ABC system (periplasm) (GALabcpp), EC 3.6.3.17
   ATP [cytosol] + H2O [cytosol] + D-Galactose [periplasm] => ADP [cytosol] + D-Galactose [cytosol] + H+ [cytosol] + Phosphate [cytosol]
   Genes: BTM20_RS08370 and mglC and mglA

35. D-galacturonate transport via proton symport, reversible (periplasm) (GALURt2rpp)
   D-Galacturonate [periplasm] + H+ [periplasm] <=> D-Galacturonate [cytosol] + H+ [cytosol]

36. D-glucose transport via ABC system (periplasm) (GLCabcpp), EC 3.6.3.17
   ATP [cytosol] + H2O [cytosol] + D-Glucose [periplasm] => ADP [cytosol] + D-Glucose [cytosol] + H+ [cytosol] + Phosphate [cytosol]
   Genes: BTM20_RS08370 and mglC and mglA

37. D-gluconate transport via proton symport, reversible (periplasm) (GLCNt2rpp)
   D-Gluconate [periplasm] + H+ [periplasm] <=> D-Gluconate [cytosol] + H+ [cytosol]
   Genes: BTM20_RS10020

38. D-glucose transport via PEP:Pyr PTS (periplasm) (GLCptspp)
   Phosphoenolpyruvate [cytosol] + D-Glucose [periplasm] => D-Glucose 6-phosphate [cytosol] + Pyruvate [cytosol]
   Genes: BTM20_RS06945 and BTM20_RS00250

39. D-glucuronate transport via proton symport, reversible (periplasm) (GLCURt2rpp)
   D-Glucuronate [periplasm] + H+ [periplasm] <=> D-Glucuronate [cytosol] + H+ [cytosol]

40. L-glutamate transport via proton symport, reversible (periplasm) (GLUt2rpp)
   L-Glutamate [periplasm] + H+ [periplasm] <=> L-Glutamate [cytosol] + H+ [cytosol]
   Genes: BTM20_RS07075

41. Glycerol transport via channel (periplasm) (GLYCtpp)
   Glycerol [cytosol] <=> Glycerol [periplasm]
   Genes: none (spontaneous)

42. Guanine transport in via proton symport (periplasm) (GUAt2pp)
   Guanine [periplasm] + H+ [periplasm] => Guanine [cytosol] + H+ [cytosol]
   Genes: BTM20_RS09500

43. H2O transport via diffusion (periplasm) (H2Otpp)
   H2O [periplasm] <=> H2O [cytosol]
   Genes: none (spontaneous)

44. Hydrogen transport diffusion (periplasm) (H2tpp)
   H2 [periplasm] <=> H2 [cytosol]
   Genes: none (spontaneous)

45. Hypoxanthine transport in via proton symport (periplasm) (HXANt2pp)
   H+ [periplasm] + Hypoxanthine [periplasm] => H+ [cytosol] + Hypoxanthine [cytosol]
   Genes: BTM20_RS09500

46. L-isoleucine reversible transport via proton symport (periplasm) (ILEt2rpp)
   H+ [periplasm] + L-Isoleucine [periplasm] <=> H+ [cytosol] + L-Isoleucine [cytosol]

47. Methanol reversible transport via diffusion (periplasm) (MEOHtrpp)
   Methanol [periplasm] <=> Methanol [cytosol]
   Genes: none (spontaneous)

48. Oxalate:Formate antiporter (periplasm) (OXFOt4pp)
   Formate [cytosol] + Oxalate [periplasm] <=> Oxalate [cytosol] + Formate [periplasm]

49. Phosphatidate transport via ABC system (n-C12:0, periplasm) (PA120abcpp)
   ATP [cytosol] + H2O [cytosol] + 1,2-didodecanoyl-sn-glycerol 3-phosphate [cytosol] => ADP [cytosol] + H+ [cytosol] + Phosphate [cytosol] + 1,2-didodecanoyl-sn-glycerol 3-phosphate [periplasm]
   Genes: BTM20_RS09945

50. Phosphatidate transport via ABC system (n-C14:0, periplasm) (PA140abcpp)
   ATP [cytosol] + H2O [cytosol] + 1,2-ditetradecanoyl-sn-glycerol 3-phosphate [cytosol] => ADP [cytosol] + H+ [cytosol] + Phosphate [cytosol] + 1,2-ditetradecanoyl-sn-glycerol 3-phosphate [periplasm]
   Genes: BTM20_RS09945

51. Phosphatidate transport via ABC system (n-C16:0, periplasm) (PA160abcpp)
   ATP [cytosol] + H2O [cytosol] + 1,2-dihexadecanoyl-sn-glycerol 3-phosphate [cytosol] => ADP [cytosol] + H+ [cytosol] + Phosphate [cytosol] + 1,2-dihexadecanoyl-sn-glycerol 3-phosphate [periplasm]
   Genes: BTM20_RS09945

52. Phosphatidate transport via ABC system (n-C16:1, periplasm) (PA161abcpp)
   ATP [cytosol] + H2O [cytosol] + 1,2-dihexadec-9-enoyl-sn-glycerol 3-phosphate [cytosol] => ADP [cytosol] + H+ [cytosol] + Phosphate [cytosol] + 1,2-dihexadec-9-enoyl-sn-glycerol 3-phosphate [periplasm]
   Genes: BTM20_RS09945

53. Phosphatidate transport via ABC system (n-C18:0, periplasm) (PA180abcpp)
   ATP [cytosol] + H2O [cytosol] + 1,2-dioctadecanoyl-sn-glycerol 3-phosphate [cytosol] => ADP [cytosol] + H+ [cytosol] + Phosphate [cytosol] + 1,2-dioctadecanoyl-sn-glycerol 3-phosphate [periplasm]
   Genes: BTM20_RS09945

54. Phosphatidate transport via ABC system (n-C18:1, periplasm) (PA181abcpp)
   ATP [cytosol] + H2O [cytosol] + 1,2-dioctadec-11-enoyl-sn-glycerol 3-phosphate [cytosol] => ADP [cytosol] + H+ [cytosol] + Phosphate [cytosol] + 1,2-dioctadec-11-enoyl-sn-glycerol 3-phosphate [periplasm]
   Genes: BTM20_RS09945

55. Phosphatidylethanolamine transport via ABC system (n-C12:0, periplasm) (PE120abcpp)
   ATP [cytosol] + H2O [cytosol] + Phosphatidylethanolamine (didodecanoyl, n-C12:0) [cytosol] => ADP [cytosol] + H+ [cytosol] + Phosphate [cytosol] + Phosphatidylethanolamine (didodecanoyl, n-C12:0) [periplasm]
   Genes: BTM20_RS09950 or BTM20_RS09945

56. Phosphatidylethanolamine transport via ABC system (n-C14:0, periplasm) (PE140abcpp)
   ATP [cytosol] + H2O [cytosol] + Phosphatidylethanolamine (ditetradecanoyl, n-C14:0) [cytosol] => ADP [cytosol] + H+ [cytosol] + Phosphate [cytosol] + Phosphatidylethanolamine (ditetradecanoyl, n-C14:0) [periplasm]
   Genes: BTM20_RS09945

57. Phosphatidylethanolamine transport via ABC system (n-C14:1, periplasm) (PE141abcpp)
   ATP [cytosol] + H2O [cytosol] + Phosphatidylethanolamine (ditetradec-7-enoyl, n-C14:1) [cytosol] => ADP [cytosol] + H+ [cytosol] + Phosphate [cytosol] + Phosphatidylethanolamine (ditetradec-7-enoyl, n-C14:1) [periplasm]
   Genes: BTM20_RS09945

58. Phosphatidylethanolamine transport via ABC system (n-C16:0, periplasm) (PE160abcpp)
   ATP [cytosol] + H2O [cytosol] + Phosphatidylethanolamine (dihexadecanoyl, n-C16:0) [cytosol] => ADP [cytosol] + H+ [cytosol] + Phosphate [cytosol] + Phosphatidylethanolamine (dihexadecanoyl, n-C16:0) [periplasm]
   Genes: BTM20_RS09950 or BTM20_RS09945

59. Phosphatidylethanolamine transport via ABC system (n-C16:1, periplasm) (PE161abcpp)
   ATP [cytosol] + H2O [cytosol] + Phosphatidylethanolamine (dihexadec-9enoyl, n-C16:1) [cytosol] => ADP [cytosol] + H+ [cytosol] + Phosphate [cytosol] + Phosphatidylethanolamine (dihexadec-9enoyl, n-C16:1) [periplasm]
   Genes: BTM20_RS09950 or BTM20_RS09945

60. Phosphatidylethanolamine transport via ABC system (n-C18:0, periplasm) (PE180abcpp)
   ATP [cytosol] + H2O [cytosol] + Phosphatidylethanolamine (dioctadecanoyl, n-C18:0) [cytosol] => ADP [cytosol] + H+ [cytosol] + Phosphate [cytosol] + Phosphatidylethanolamine (dioctadecanoyl, n-C18:0) [periplasm]
   Genes: BTM20_RS09950 or BTM20_RS09945

61. Phosphatidylglycerol transport via ABC system (n-C12:0, periplasm) (PG120abcpp)
   ATP [cytosol] + H2O [cytosol] + Phosphatidylglycerol (didodecanoyl, n-C12:0) [cytosol] => ADP [cytosol] + H+ [cytosol] + Phosphate [cytosol] + Phosphatidylglycerol (didodecanoyl, n-C12:0) [periplasm]
   Genes: BTM20_RS09945

62. Phosphatidylglycerol transport via ABC system (n-C14:0, periplasm) (PG140abcpp)
   ATP [cytosol] + H2O [cytosol] + Phosphatidylglycerol (ditetradecanoyl, n-C14:0) [cytosol] => ADP [cytosol] + H+ [cytosol] + Phosphate [cytosol] + Phosphatidylglycerol (ditetradecanoyl, n-C14:0) [periplasm]
   Genes: BTM20_RS09945

63. Phosphatidylglycerol transport via ABC system (n-C14:1, periplasm) (PG141abcpp)
   ATP [cytosol] + H2O [cytosol] + Phosphatidylglycerol (ditetradec-7-enoyl, n-C14:1) [cytosol] => ADP [cytosol] + H+ [cytosol] + Phosphate [cytosol] + Phosphatidylglycerol (ditetradec-7-enoyl, n-C14:1) [periplasm]
   Genes: BTM20_RS09945

64. Phosphatidylglycerol transport via ABC system (n-C16:0, periplasm) (PG160abcpp)
   ATP [cytosol] + H2O [cytosol] + Phosphatidylglycerol (dihexadecanoyl, n-C16:0) [cytosol] => ADP [cytosol] + H+ [cytosol] + Phosphate [cytosol] + Phosphatidylglycerol (dihexadecanoyl, n-C16:0) [periplasm]
   Genes: BTM20_RS09945

65. Phosphatidylglycerol transport via ABC system (n-C16:1, periplasm) (PG161abcpp)
   ATP [cytosol] + H2O [cytosol] + Phosphatidylglycerol (dihexadec-9-enoyl, n-C16:1) [cytosol] => ADP [cytosol] + H+ [cytosol] + Phosphate [cytosol] + Phosphatidylglycerol (dihexadec-9-enoyl, n-C16:1) [periplasm]
   Genes: BTM20_RS09945

66. Phosphatidylglycerol transport via ABC system (n-C18:0, periplasm) (PG180abcpp)
   ATP [cytosol] + H2O [cytosol] + Phosphatidylglycerol (dioctadecanoyl, n-C18:0) [cytosol] => ADP [cytosol] + H+ [cytosol] + Phosphate [cytosol] + Phosphatidylglycerol (dioctadecanoyl, n-C18:0) [periplasm]
   Genes: BTM20_RS09945

67. Phosphatidylglycerol transport via ABC system (n-C18:1, periplasm) (PG181abcpp)
   ATP [cytosol] + H2O [cytosol] + Phosphatidylglycerol (dioctadec-11-enoyl, n-C18:1) [cytosol] => ADP [cytosol] + H+ [cytosol] + Phosphate [cytosol] + Phosphatidylglycerol (dioctadec-11-enoyl, n-C18:1) [periplasm]
   Genes: BTM20_RS09945

68. Phosphatidylglycerophosphate transport via ABC system (n-C12:0, periplasm) (PGP120abcpp)
   ATP [cytosol] + H2O [cytosol] + Phosphatidylglycerophosphate (didodecanoyl, n-C12:0) [cytosol] => ADP [cytosol] + H+ [cytosol] + Phosphate [cytosol] + Phosphatidylglycerophosphate (didodecanoyl, n-C12:0) [periplasm]
   Genes: BTM20_RS09950 or BTM20_RS09945

69. Phosphatidylglycerophosphate transport via ABC system (n-C14:0, periplasm) (PGP140abcpp)
   ATP [cytosol] + H2O [cytosol] + Phosphatidylglycerophosphate (ditetradecanoyl, n-C14:0) [cytosol] => ADP [cytosol] + H+ [cytosol] + Phosphate [cytosol] + Phosphatidylglycerophosphate (ditetradecanoyl, n-C14:0) [periplasm]
   Genes: BTM20_RS09945

70. Phosphatidylglycerophosphate transport via ABC system (n-C16:0, periplasm) (PGP160abcpp)
   ATP [cytosol] + H2O [cytosol] + Phosphatidylglycerophosphate (dihexadecanoyl, n-C16:0) [cytosol] => ADP [cytosol] + H+ [cytosol] + Phosphate [cytosol] + Phosphatidylglycerophosphate (dihexadecanoyl, n-C16:0) [periplasm]
   Genes: BTM20_RS09950 or BTM20_RS09945

71. Phosphatidylglycerophosphate transport via ABC system (n-C16:1, periplasm) (PGP161abcpp)
   ATP [cytosol] + H2O [cytosol] + Phosphatidylglycerophosphate (dihexadec-9-enoyl, n-C16:1) [cytosol] => ADP [cytosol] + H+ [cytosol] + Phosphate [cytosol] + Phosphatidylglycerophosphate (dihexadec-9-enoyl, n-C16:1) [periplasm]
   Genes: BTM20_RS09950 or BTM20_RS09945

72. Phosphatidylglycerophosphate transport via ABC system (n-C18:0, periplasm) (PGP180abcpp)
   ATP [cytosol] + H2O [cytosol] + Phosphatidylglycerophosphate (dioctadecanoyl, n-C18:0) [cytosol] => ADP [cytosol] + H+ [cytosol] + Phosphate [cytosol] + Phosphatidylglycerophosphate (dioctadecanoyl, n-C18:0) [periplasm]
   Genes: BTM20_RS09950 or BTM20_RS09945

73. Protoheme transport via ABC system (periplasm) (PHEMEabcpp), EC 3.6.3.41
   ATP [cytosol] + H2O [cytosol] + Protoheme [cytosol] => ADP [cytosol] + H+ [cytosol] + Phosphate [cytosol] + Protoheme [periplasm]
   Genes: tgt and secD and yajC

74. Inorganic diphosphatase (one proton translocation) (periplasm) (PPA_1pp), EC 3.6.1.1
   H2O [cytosol] + Diphosphate [cytosol] => 2 Phosphate [cytosol] + H+ [periplasm]
   Genes: BTM20_RS07065

75. Na+/Propionate symporter (periplasm) (PPAt4pp)
   Sodium [periplasm] + Propionate (n-C3:0) [periplasm] => Sodium [cytosol] + Propionate (n-C3:0) [cytosol]

76. Putrescine/ornithine antiporter (periplasm) (PTRCORNt7pp)
   Ornithine [cytosol] + Putrescine [periplasm] <=> Putrescine [cytosol] + Ornithine [periplasm]
   Genes: potE

77. Putrescine transport in via proton symport (PTRCt2pp)
   H+ [periplasm] + Putrescine [periplasm] => H+ [cytosol] + Putrescine [cytosol]
   Genes: potE

78. D-ribose transport via ABC system (periplasm) (RIBabcpp), EC 3.6.3.17
   ATP [cytosol] + H2O [cytosol] + D-Ribose [periplasm] => ADP [cytosol] + H+ [cytosol] + Phosphate [cytosol] + D-Ribose [cytosol]
   Genes: rbsD and BTM20_RS04215 and BTM20_RS04220 and rbsB

79. L-serine via sodium symport (periplasm) (SERt4pp)
   Sodium [periplasm] + L-Serine [periplasm] => Sodium [cytosol] + L-Serine [cytosol]
   Genes: sstT

80. Sucrose transport via PEP:Pyr  (periplasm) (SUCptspp)
   Phosphoenolpyruvate [cytosol] + Sucrose [periplasm] => Pyruvate [cytosol] + Sucrose 6-phosphate [cytosol]
   Genes: BTM20_RS09915

81. L-threonine  via sodium symport (periplasm) (THRt4pp)
   Sodium [periplasm] + L-Threonine [periplasm] => Sodium [cytosol] + L-Threonine [cytosol]
   Genes: sstT

82. Toluene transport via diffusion (TOLtpp)
   Toluene [periplasm] <=> Toluene [cytosol]

83. UHBZ1t LPAREN pp RPAREN (UHBZ1t_pp)
   H+ [periplasm] + 4-Hydroxybenzoate [periplasm] <=> 4-Hydroxybenzoate [cytosol] + H+ [cytosol]

84. L-valine reversible transport via proton symport (periplasm) (VALt2rpp)
   H+ [periplasm] + L-Valine [periplasm] <=> H+ [cytosol] + L-Valine [cytosol]

Genes: BTM20_RS01015, BTM20_RS06945, BTM20_RS01555, BTM20_RS09500, BTM20_RS07075, BTM20_RS04230, obgE, BTM20_RS08370, mglC, mglA, BTM20_RS10020, BTM20_RS00250, BTM20_RS09945, BTM20_RS09950, tgt, secD, yajC, BTM20_RS07065, potE, rbsD, BTM20_RS04215, BTM20_RS04220, rbsB, sstT, BTM20_RS09915